SRR9205961.asm1 (Gibbons-Lab/2021_microbiome_course_data): Stickland Reaction
Organism: an organism or community that the file does not name
3 reactions and 2 genes.
The model file names no subsystems; reactions are grouped by the subsystem or pathway that their identifiers have in BiGG, VMH, KEGG or MetaCyc, so a group may be only a fragment of its pathway.

1. Branched-chain-amino-acid transaminase
   (S)-3-Methyl-2-oxopentanoate + L-Glutamate <-> 2-Oxoglutarate + L-Isoleucine  (cytosol)
   Genes: k141_42_52

2. OIVD2E
   (S)-3-Methyl-2-oxopentanoate + CoA + 4 H+ + NAD+ -> CO2 + 2-methylbutanoyl-CoA + NADH  (cytosol)

3. VOR2bE
   3-Methyl-2-oxobutanoate + CoA + Oxidized ferredoxin -> CO2 + Reduced ferredoxin + H+ + Isobutyryl-CoA  (cytosol)
   Genes: k141_55_156

Genes: k141_42_52, k141_55_156